One subsystem of Path2Models BMID000000142447, a genome-scale metabolic model of Chlamydia trachomatis F/SW4: 45 reactions and 36 genes.
The model assigns no subsystems; reactions are grouped by the KEGG pathway of their KEGG reaction, so a group may be only a fragment of its pathway. Arrows are two-way because the pipeline did not curate directions.

reaction | equation | compartment | EC | gene rule | PMID
ATP:UMP phosphotransferase | UDP + ADP <=> ATP + UMP(2-) | intracellular | 2.7.4.14, 2.7.4.22, 2.7.4.25, 2.7.4.4 | FSW4_6901 or FSW4_4611 or MetaCyc_GJU4_479_MONOMER or MetaCyc_GJU4_717_MONOMER | -
Uridine 5'-monophosphate phosphohydrolase | H2O + UMP(2-) <=> uridine + phosphate | intracellular | 3.1.3.1, 3.1.3.2, 3.1.3.25, 3.1.3.31, 3.1.3.5, 3.1.4.16 | FSW4_2191 | -
GTP:uridine 5'-phosphotransferase | H(+) + uridine + GTP <=> H(+) + GDP(2-) + UMP(2-) | intracellular | 2.7.1.48 | - | -
GTP:cytidine 5'-phosphotransferase | H(+) + cytidine + GTP <=> H(+) + GDP(2-) + CMP | intracellular | 2.7.1.-, 2.7.1.48 | - | -
Uridine triphosphate pyrophosphohydrolase | H(+) + diphosphate(3-) + UMP(2-) <=> UTP (3-) + H2O | intracellular | 3.1.3.31, 3.1.4.1, 3.6.1.19, 3.6.1.23, 3.6.1.8, 3.6.1.9 | FSW4_6161 | -
UTP:RNA uridylyltransferase | diphosphate(3-) + A 3'-phosphopolynucleotide <=> UTP (3-) + A 3'-phosphopolynucleotide | intracellular | 2.7.7.48, 2.7.7.52, 2.7.7.6 | FSW4_3161 or FSW4_3171 or FSW4_5171 | -
polyribonucleotide:phosphate uridylyltransferase | UDP + A 3'-phosphopolynucleotide <=> A 3'-phosphopolynucleotide + phosphate | intracellular | 2.7.7.8 | FSW4_8571 | -
CTP:RNA cytidylyltransferase (DNA-directed) | A 3'-phosphopolynucleotide + CTP(3-) <=> diphosphate(3-) + A 3'-phosphopolynucleotide | intracellular | 2.7.7.48, 2.7.7.6 | FSW4_3161 or FSW4_3171 or FSW4_5171 | -
polyribonucleotide:phosphate cytidylyltransferase | CDP + A 3'-phosphopolynucleotide <=> A 3'-phosphopolynucleotide + phosphate | intracellular | 2.7.7.8 | FSW4_8571 | -
Deoxycytidine triphosphate:DNA deoxynucleotidyltransferase (DNA-directed) | diphosphate(3-) + DNA <=> dCTP(3-) + DNA | intracellular | 2.7.7.7 | FSW4_0481 or FSW4_0761 or FSW4_1881 or FSW4_2631 or FSW4_3381 or FSW4_5021 or FSW4_5461 or FSW4_5551 | -
ATP:dCDP phosphotransferase | H(+) + ATP + dCDP <=> dCTP(3-) + ADP | intracellular | 2.7.4.6 | FSW4_5101 or MetaCyc_GJU4_531_MONOMER | -
dCTP aminohydrolase | H(+) + H2O + dCTP(3-) <=> NH4(+) + dUTP(3-) | intracellular | 3.5.4.13, 3.5.4.14 | FSW4_0391 or MetaCyc_GJU4_41_MONOMER | -
dUTP nucleotidohydrolase | H2O + dUTP(3-) <=> H(+) + diphosphate(3-) + dUMP | intracellular | 3.6.1.19, 3.6.1.23 | FSW4_2941 or FSW4_6161 or MetaCyc_GJU4_306_MONOMER | -
ATP:dUMP phosphotransferase | dUDP + ADP <=> dUMP + ATP | intracellular | 2.7.4.14, 2.7.4.22, 2.7.4.25, 2.7.4.4, 2.7.4.9, 2.7.4.- | FSW4_1891 | -
5,10-Methylenetetrahydrofolate:dUMP C-methyltransferase | (6R)-5,10-methylenetetrahydrofolate + dUMP <=> dTMP + dihydrofolate(2-) | intracellular | 2.1.1.45 | MetaCyc_GJU4_645_MONOMER | -
ATP:dTMP phosphotransferase | dTDP + ADP <=> dTMP + ATP | intracellular | 2.7.4.12, 2.7.4.9 | FSW4_1891 or MetaCyc_GJU4_197_MONOMER | -
Thymidylate 5'-phosphohydrolase | H2O + dTMP <=> thymidine + phosphate | intracellular | 3.1.3.35, 3.1.3.5 | FSW4_2191 | -
ATP:thymidine 5'-phosphotransferase | H(+) + dTMP + ADP <=> ATP + thymidine | intracellular | 2.7.1.21 | - | -
thymidine:phosphate deoxy-alpha-D-ribosyltransferase | thymidine + phosphate <=> thymine + 2-deoxy-alpha-D-ribose 1-phosphate(2-) | intracellular | 2.4.2.2, 2.4.2.4 | - | -
deoxythymidine triphosphate:DNA deoxynucleotidyltransferase (DNA-directed) | diphosphate(3-) + DNA <=> dTTP(3-) + DNA | intracellular | 2.7.7.7 | FSW4_0481 or FSW4_0761 or FSW4_1881 or FSW4_2631 or FSW4_3381 or FSW4_5021 or FSW4_5461 or FSW4_5551 | -
ATP:dTDP phosphotransferase | H(+) + dTDP + ATP <=> dTTP(3-) + ADP | intracellular | 2.7.4.6 | FSW4_5101 or MetaCyc_GJU4_531_MONOMER | -
UMP:diphosphate phospho-alpha-D-ribosyltransferase | uracil + 5-phosphoribosyl diphosphate <=> diphosphate(3-) + UMP(2-) | intracellular | 2.4.2.9 | - | -
ATP:uridine 5'-phosphotransferase | H(+) + ADP + UMP(2-) <=> uridine + ATP | intracellular | 2.7.1.48 | - | -
Uridine:phosphate alpha-D-ribosyltransferase | uridine + phosphate <=> uracil + alpha-D-ribose 1-phosphate(2-) | intracellular | 2.4.2.2, 2.4.2.3 | - | -
Cytosine aminohydrolase | H(+) + H2O + cytosine <=> NH4(+) + uracil | intracellular | 3.5.4.1 | MetaCyc_GJU4_899_MONOMER | -
CTP aminohydrolase | H(+) + H2O + CTP(3-) <=> UTP (3-) + NH4(+) | intracellular | 3.5.4.13 | FSW4_0391 | -
UTP:ammonia ligase (ADP-forming) | 2 H(+) + CTP(3-) + ADP + phosphate <=> UTP (3-) + NH4(+) + ATP | intracellular | 6.3.4.2 | FSW4_1841 | -
Cytidine aminohydrolase | H(+) + H2O + cytidine <=> NH4(+) + uridine | intracellular | 3.5.4.5 | - | -
ATP:UDP phosphotransferase | H(+) + UDP + ATP <=> UTP (3-) + ADP | intracellular | 2.7.4.6 | FSW4_5101 or MetaCyc_GJU4_531_MONOMER | -
UTP:L-glutamine amido-ligase (ADP-forming) | 2 H(+) + CTP(3-) + ADP + L-glutamate + phosphate <=> UTP (3-) + H2O + ATP + L-glutamine zwitterion | intracellular | 6.3.4.2 | FSW4_1841 or MetaCyc_GJU4_192_MONOMER | -
UTP phosphohydrolase | H(+) + H(+) + UDP + phosphate <=> UTP (3-) + H2O | intracellular | 3.1.3.31, 3.1.3.8, 3.6.1.15, 3.6.1.28, 3.6.1.3, 3.6.1.39, 3.6.1.5, 3.6.1.6, 3.6.1.9, 3.6.3.44, 3.6.4.1, 3.6.4.12, 3.6.4.13, 3.6.4.2, 3.6.4.8, 3.6.4.9 | - | -
UDP phosphohydrolase | UDP + H2O <=> H(+) + UMP(2-) + phosphate | intracellular | 3.1.3.31, 3.6.1.15, 3.6.1.22, 3.6.1.42, 3.6.1.5, 3.6.1.6, 3.6.1.9, 3.6.4.9 | - | -
ATP:dUDP phosphotransferase | H(+) + ATP + dUDP <=> dUTP(3-) + ADP | intracellular | 2.7.4.6 | FSW4_5101 or MetaCyc_GJU4_531_MONOMER | -
Cytidine-5'-monophosphate phosphohydrolase | H2O + CMP <=> cytidine + phosphate | intracellular | 3.1.3.1, 3.1.3.2, 3.1.3.5 | FSW4_2191 | -
ATP:cytidine 5'-phosphotransferase | H(+) + CMP + ADP <=> ATP + cytidine | intracellular | 2.7.1.-, 2.7.1.48, 2.7.1.76 | - | -
2'-Deoxyuridine 5'-diphosphate:oxidized-thioredoxin 2'-oxidoreductase | thioredoxin + UDP <=> thioredoxin disulfide + H2O + dUDP | intracellular | 1.17.4.1 | FSW4_8421 or FSW4_8431 or MetaCyc_GJU4_880_MONOMER or MetaCyc_GJU4_881_MONOMER | -
NADPH:oxidized-thioredoxin oxidoreductase | H(+) + thioredoxin disulfide + NADPH <=> thioredoxin + NADP(+) | intracellular | 1.6.4.5, 1.8.1.9 | FSW4_1001 or MetaCyc_GJU4_103_MONOMER | -
2'-Deoxycytidine diphosphate:oxidized-thioredoxin 2'-oxidoreductase | thioredoxin + CDP <=> thioredoxin disulfide + H2O + dCDP | intracellular | 1.17.4.1 | FSW4_8421 or FSW4_8431 or MetaCyc_GJU4_880_MONOMER or MetaCyc_GJU4_881_MONOMER | -
ATP:dCMP phosphotransferase | dCDP + ADP <=> dCMP(2-) + ATP | intracellular | 2.7.4.14, 2.7.4.25, 2.7.4.- | FSW4_4611 or MetaCyc_GJU4_479_MONOMER | -
2'-Deoxycytidine 5'-monophosphate phosphohydrolase | H2O + dCMP(2-) <=> 2'-deoxycytidine + phosphate | intracellular | 3.1.3.-, 3.1.3.5 | FSW4_2191 | -
dCDP nucleotidohydrolase | H2O + dCDP <=> H(+) + dCMP(2-) + phosphate | intracellular | 3.6.1.12, 3.6.1.15, 3.6.1.19, 3.6.1.6, 3.6.1.9 | FSW4_4611 | -
ATP:CDP phosphotransferase | H(+) + CDP + ATP <=> CTP(3-) + ADP | intracellular | 2.7.4.3, 2.7.4.6 | FSW4_5101 or MetaCyc_GJU4_531_MONOMER | -
CTP phosphohydrolase | H2O + CTP(3-) <=> H(+) + CDP + phosphate | intracellular | 3.1.3.2, 3.1.3.8, 3.1.4.16, 3.1.4.37, 3.6.1.15, 3.6.1.28, 3.6.1.3, 3.6.1.5, 3.6.1.6, 3.6.1.9, 3.6.3.44, 3.6.4.1, 3.6.4.12, 3.6.4.13, 3.6.4.2, 3.6.4.8, 3.6.4.9 | - | -
ATP:CMP phosphotransferase | CDP + ADP <=> ATP + CMP | intracellular | 2.7.4.14, 2.7.4.25, 2.7.4.3 | FSW4_4611 or MetaCyc_GJU4_479_MONOMER | -
CDP phosphohydrolase | H2O + CDP <=> H(+) + CMP + phosphate | intracellular | 3.1.3.2, 3.1.3.31, 3.1.4.16, 3.1.4.37, 3.6.1.15, 3.6.1.5, 3.6.1.6, 3.6.1.9, 3.6.4.9 | - | -

Subsystem: Pyrimidine metabolism